Cecum.out.p_ctg.gfa.seq.fa.len.circular.fa.152 (ParkinsonLab/ChickenGIT_modeling): L-phenylalanine degradation VI (Stickland reaction)
Organism: an organism or community that the file does not name
3 reactions and 3 genes.

1. L-Tryptophan:2-oxoglutarate aminotransferase (rxn00483_c0), EC 2.6.1.1, 2.6.1.57, 2.6.1.27
   2-Oxoglutarate + L-Tryptophan <-> L-Glutamate + Indolepyruvate  (cytosol)
   Genes: Cecum_out_p_ctg_gfa_seq_fa_len_circular__1404092_1403028 or Cecum_out_p_ctg_gfa_seq_fa_len_circular__1737366_1738523 or Cecum_out_p_ctg_gfa_seq_fa_len_circular__1823697_1824890

2. L-Phenylalanine:2-oxoglutarate aminotransferase (rxn00493_c0), EC 2.6.1.1, 2.6.1.57, 2.6.1.27
   2-Oxoglutarate + L-Phenylalanine <-> L-Glutamate + Phenylpyruvate  (cytosol)
   Genes: Cecum_out_p_ctg_gfa_seq_fa_len_circular__1404092_1403028 or Cecum_out_p_ctg_gfa_seq_fa_len_circular__1737366_1738523 or Cecum_out_p_ctg_gfa_seq_fa_len_circular__1823697_1824890

3. 5-Hydroxy-L-tryptophan:2-oxoglutarate aminotransferase (rxn01947_c0), EC 2.6.1.1, 2.6.1.57, 2.6.1.27
   2-Oxoglutarate + 5-Hydroxy-L-tryptophan <-> L-Glutamate + 5-Hydroxyindolepyruvate  (cytosol)
   Genes: Cecum_out_p_ctg_gfa_seq_fa_len_circular__1404092_1403028 or Cecum_out_p_ctg_gfa_seq_fa_len_circular__1737366_1738523 or Cecum_out_p_ctg_gfa_seq_fa_len_circular__1823697_1824890